AGORA2 Collinsella aerofaciens ATCC 25986: Urea cycle
Organism: Collinsella aerofaciens ATCC 25986
5 reactions and 6 genes.

- Acetyl-CoA + L-glutamate → N-acetyl-L-glutamate(2-) + CoA + H+ in the cytosol. N-acetylglutamate synthase (EC 2.3.1.1), encoded by 411903.6.889_19_1.peg or 411903.6.889_19_1.peg.
- N(2)-acetyl-L-ornithine + H2O ⇌ Acetate + Ornithine in the cytosol. Acetylornithine deacetylase, reversible (EC 3.5.1.14, 3.5.1.16), encoded by 411903.6.891_8.peg.
- Carbamoyl phosphate + Ornithine ⇌ L-citrulline + H+ + phosphate in the cytosol. ornithine carbamoyltransferase (EC 2.1.3.3), encoded by 411903.6.1166_21.peg or 411903.6.312_21.peg or 411903.6.560_21.peg.
- 2-acetamido-5-oxopentanoate + NADP+ + phosphate ⇌ N-acetyl-L-gamma-glutamyl phosphate(3-) + H+ + NADPH in the cytosol. N-acetyl-g-glutamyl-phosphate reductase (EC 1.2.1.38), encoded by 411903.6.890_5.peg.
- L-Glutamate 5-semialdehyde → 1-Pyrroline-5-carboxylate + H2O + H+ in the cytosol. L-Glutamate 5-Semialdehyde Dehydratase (Spontaneous), no gene assigned.

Genes: 411903.6.889_19_1.peg, 411903.6.891_8.peg, 411903.6.890_5.peg, 411903.6.1166_21.peg, 411903.6.312_21.peg, 411903.6.560_21.peg